One subsystem of SRR9220356.asm1 (Gibbons-Lab/2021_microbiome_course_data), a genome-scale metabolic model of an organism or community that the file does not name: 8 reactions and 7 genes.
The model file names no subsystems; reactions are grouped by the subsystem or pathway that their identifiers have in BiGG, VMH, KEGG or MetaCyc, so a group may be only a fragment of its pathway.

1. DCTP deaminase, EC 3.5.4.13
   CTP + H2O + H+ → Ammonium + UTP  (cytosol)
   Genes: k141_68_160

2. RNTR4_2
   Reduced FMN + UTP → DUTP + FMN C17H19N4O9P + H2O  (cytosol)
   Genes: k141_89_14

3. Dihydropyrimidinase, EC 3.5.2.2
   5,6-dihydrouracil + H2O → N-Carbamoyl-beta-alanine + H+  (cytosol)
   Genes: k141_64_95

4. Pyrimidine-nucleoside phosphorylase (cytosine), EC 2.4.2.2
   Cytosine + Alpha-D-Ribose 1-phosphate ⇌ Cytidine + Phosphate  (cytosol)
   Genes: k141_111_62

5. ITP:cytidine 5'-phosphotransferase, EC 2.7.1.48
   Cytidine + ITP → CMP + H+ + IDP  (cytosol)
   Genes: k141_68_159

6. Pyruvate kinase(5), EC 2.7.1.40
   H+ + IDP + Phosphoenolpyruvate → ITP + Pyruvate  (cytosol)
   Genes: k141_95_136 or k141_95_350

7. Uridine kinase (ITP:Uridine), EC 2.7.1.48
   ITP + Uridine → H+ + IDP + UMP  (cytosol)
   Genes: k141_68_159

8. RNTR3_2
   CTP + Reduced FMN → DCTP + FMN C17H19N4O9P + H2O  (cytosol)
   Genes: k141_89_14

Genes: k141_68_160, k141_64_95, k141_68_159, k141_95_136, k141_95_350, k141_111_62, k141_89_14

Subsystem: Pyrimidine metabolism